A KEGG organism pathway
Organism: Pseudomonas sp. Stari2 (Prokaryotes > Bacteria > other Gammaproteobacteria > Pseudomonas)
Derived from the reference map by orthology, which does not show that the pathway is active here.
Only part of this genome's gene assignments is listed here.

[Reactions]
- Cyclohexane-1-carboxylate => trans-4-Hydroxycyclohexanecarboxylate. Cyclohexane-1-carboxylate + 2 Reduced ferredoxin + Oxygen + 2 H+ <=> trans-4-Hydroxycyclohexanecarboxylate + 2 Oxidized ferredoxin + H2O (R13327, EC 1.14.15.40). Catalysed by ferredoxin, 2Fe-2S: fdx (NH234_24300).
- 3-Oxoadipyl-CoA => Succinyl-CoA + Acetyl-CoA. Succinyl-CoA + Acetyl-CoA <=> CoA + 3-Oxoadipyl-CoA (R00829, EC 2.3.1.16, 2.3.1.174). Catalysed by acetyl-CoA acyltransferase: fadA (NH234_20510), NH234_21725; 3-oxoadipyl-CoA thiolase: pcaF (NH234_07410).
- 3,4-Dihydroxybenzoate => 3-Carboxy-cis,cis-muconate. 3,4-Dihydroxybenzoate + Oxygen <=> 3-Carboxy-cis,cis-muconate (R01631, EC 1.13.11.3). Catalysed by protocatechuate 3,4-dioxygenase, alpha subunit: pcaG (NH234_07420); protocatechuate 3,4-dioxygenase, beta subunit: pcaH (NH234_07415).
- 4-Hydroxybenzoate <=> 3,4-Dihydroxybenzoate. 4-Hydroxybenzoate + Oxygen + NADPH + H+ <=> 3,4-Dihydroxybenzoate + NADP+ + H2O (R01298, EC 1.14.13.2). Catalysed by p-hydroxybenzoate 3-monooxygenase: pobA (NH234_23610).
- 4-Hydroxybenzoyl-CoA => 4-Hydroxybenzoate. 4-Hydroxybenzoyl-CoA + H2O <=> 4-Hydroxybenzoate + CoA (R01301, EC 3.1.2.23). Catalysed by 4-hydroxybenzoyl-CoA thioesterase: ybgC (NH234_23270).
- 3-Hydroxypimeloyl-CoA => 3-Oxopimeloyl-CoA. 3-Hydroxypimeloyl-CoA + NAD+ <=> 3-Oxopimeloyl-CoA + NADH + H+ (R05305, EC 1.1.1.35). Catalysed by 3-hydroxyacyl-CoA dehydrogenase / enoyl-CoA hydratase / 3-hydroxybutyryl-CoA epimerase: NH234_10020; 3-hydroxyacyl-CoA dehydrogenase / enoyl-CoA hydratase / 3-hydroxybutyryl-CoA epimerase / enoyl-CoA isomerase: fadB (NH234_20515).
- 3-Oxopimeloyl-CoA => Glutaryl-CoA. 3-Oxopimeloyl-CoA + CoA <=> Glutaryl-CoA + Acetyl-CoA (R05586, EC 2.3.1.16). Catalysed by acetyl-CoA acyltransferase: fadA, NH234_21725.
- Glutaryl-CoA => Crotonoyl-CoA. Glutaryl-CoA + Electron-transferring flavoprotein <=> Crotonoyl-CoA + Reduced electron-transferring flavoprotein + CO2 (R02488, EC 1.3.8.6). Catalysed by glutaryl-CoA dehydrogenase: NH234_01540.
- Crotonoyl-CoA => (S)-3-Hydroxybutanoyl-CoA. (S)-3-Hydroxybutanoyl-CoA <=> Crotonoyl-CoA + H2O (R03026, EC 4.2.1.17). Catalysed by enoyl-CoA hydratase: NH234_14675; 3-hydroxyacyl-CoA dehydrogenase / enoyl-CoA hydratase / 3-hydroxybutyryl-CoA epimerase: NH234_10020; 3-hydroxyacyl-CoA dehydrogenase / enoyl-CoA hydratase / 3-hydroxybutyryl-CoA epimerase / enoyl-CoA isomerase: fadB.
- Acetoacetyl-CoA => Acetyl-CoA. 2 Acetyl-CoA <=> CoA + Acetoacetyl-CoA (R00238, EC 2.3.1.16, 2.3.1.9). Catalysed by acetyl-CoA C-acetyltransferase: NH234_04200, NH234_10015, NH234_12110, NH234_14665; acetyl-CoA acyltransferase: fadA, NH234_21725.

The pathway described above: Benzoate degradation - Pseudomonas sp. Stari2
KEGG pathway psdt00362
Class: Metabolism > Xenobiotics biodegradation and metabolism
